2014_10_29_dead (marichards/methanococcus): Reactions with no subsystem
Organism: an organism or community that the file does not name
139 reactions and 101 genes.

- ATP + AIR + H2CO3 => H + Phosphate + 5'-Phosphoribosyl-4-carboxy-5-aminoimidazole + ADP in the cytosol. NCAIR synthetase and NCAIR mutase, encoded by mmp0282.
- D-glucose-6-phosphate <=> D-fructose-6-phosphate in the cytosol. D-Glucose-6-phosphate ketol-isomerase (EC 5.3.1.9), encoded by mmp1295.
- ADP + D-fructose-6-phosphate <=> D-fructose-1_6-bisphosphate + AMP in the cytosol. ADP:D-fructose-6-phosphate 1-phosphotransferase (EC 2.7.1.146), encoded by mmp1296.
- NAD + TTP <=> NADP + dTDP in the cytosol. NAD kinase (dTTP) (EC 2.7.1.23), encoded by mmp1489.
- => Protein_biosynthesis in the cytosol. Protein biosynthesis, encoded by mmp1060 and mmp0326 and mmp0946 and mmp0575 and mmp0397 and mmp1592 and mmp1255 and mmp1011 and mmp1026 and mmp1474 and mmp0697 and mmp1510 and mmp0263 and mmp1614 and mmp0584 and mmp1496 and mmp0414 and mmp1616.
- => DNA_replication in the cytosol. DNA replication, encoded by (mmp0402 or mmp1397) and mmp1516 and mmp0594 and mmp0956 and mmp1286 and mmp0970.
- ALCTT <=> 2-Oxo-3-hydroxyisovalerate in the cytosol. 2-Acetolactate methylmutase (EC 5.4.99.3, 1.1.1.86), encoded by mmp0654.
- Reduced thioredoxin + H2O2 => Oxidized thioredoxin + 2 H2O in the cytosol. hydrogen peroxide reductase (thioredoxin) (EC 1.11.1.-), encoded by mmp1635 or mmp0958.
- => RNA_transcription in the cytosol. RNA transcription, encoded by mmp1526 and mmp0323.
- Tetrahydropteroyltri-L-glutamate + S-Adenosyl-L-methionine => H + 5-Methyltetrahydropteroyltri-L-glutamate + S-Adenosyl-homocysteine in the cytosol. Methyltransferase (EC 2.1.1.-), encoded by mmp0401.
- H + CoA + ATP + octadecenoate => PPi + AMP + Octadecenoyl-CoA in the cytosol. fatty-acid--CoA ligase (octadecenoate) (EC 6.2.1.3), encoded by mmp0566.
- 8 CoA + 8 H2O + 8 NAD + 7 O2 + Octadecenoyl-CoA => 8 H + 9 Acetyl-CoA + 8 NADH + 7 H2O2 in the cytosol. Fatty acid oxidation (double bond on odd num. carbon), peroxisomal, no gene assigned.
- H + CO2 + Acetyl-CoA + Reducedferredoxin <=> CoA + Oxidizedferredoxin + Pyruvate in the cytosol. rxn05938 (EC 1.2.7.1), encoded by mmp1504 and mmp1502 and mmp1505 and mmp1507 and mmp1503 and mmp1506.
- H2O + Oxidizedferredoxin + Formylmethanofuran <=> H + CO2 + Reducedferredoxin + Methanofuran in the cytosol. Formylmethanofuran:(NAD) oxidoreductase (EC 1.2.99.5), encoded by (mmp1244 and mmp1245 and mmp1246 and mmp1247 and mmp1248 and (mmp1249 or mmp0070)) or (mmp0508 and mmp0509 and mmp0510 and (mmp0511 or mmp0512)).
- H + CO2 + Reducedferredoxin + Succinyl-CoA <=> CoA + 2-Oxoglutarate + Oxidizedferredoxin in the cytosol. 2-oxoglutarate synthase (rev) (EC 1.2.7.3), encoded by mmp1687 and mmp1316 and mmp0003 and mmp1315.
- Oxidizedferredoxin + CoM-S-S-CoB + 2 H2 => 2 H + Reducedferredoxin + CoM + HTP in the cytosol. HdrABC, encoded by ((mmp0825 and mmp0821 and mmp0822 and mmp0823 and mmp0824) or (mmp1697 and mmp1692 and mmp1693 and mmp1694 and mmp1695 and mmp1696)) and ((mmp1053 and mmp1054) or (mmp1155 and mmp1154)).
- Fumarate + CoM + HTP => Succinate + CoM-S-S-CoB in the cytosol. Succinate oxidoreductase, encoded by mmp1277 and mmp1067.
- 2 Formate + Oxidizedferredoxin + CoM-S-S-CoB => 2 CO2 + Reducedferredoxin + CoM + HTP in the cytosol. Formate-utilizing heterodisulfide reductase, encoded by ((mmp0825 or mmp1697) and ((mmp1053 and mmp1054) or (mmp1155 and mmp1154))) and ((mmp0138 and mmp0139) or (mmp1297 and mmp1298)).
- 2 H + CO2 + CoA + Reducedferredoxin + 5-Methyl-H4MPT <=> Acetyl-CoA + H2O + Oxidizedferredoxin + H4MPT in the cytosol. Carbon monoxide dehydrogenase, encoded by mmp0979 and mmp0980 and mmp0981 and mmp0982 and mmp0983 and mmp0984 and mmp0985.
- 17 H + Acetyl-CoA + 12 NADPH + 6 Malonyl-CoA => 6 CO2 + 7 CoA + 5 H2O + 12 NADP + Myristic_acid in the cytosol. b-ketoacyl synthetase (n-C14:0) (EC 2.3.1.41), no gene assigned.
- 3 H + 2 NADPH + Myristic_acid + Malonyl-CoA => CO2 + CoA + H2O + 2 NADP + Palmitate in the cytosol. fatty acid synthase (n-C16:0) (EC 2.3.1.85), no gene assigned.
- 3 H + 2 NADPH + Palmitate + Malonyl-CoA => CO2 + CoA + H2O + 2 NADP + Octadecanoate (n-C18:0) in the cytosol. fatty acid synthase (n-C18:0) (EC 2.3.1.85), no gene assigned.
- H + Octadecanoate (n-C18:0) + Glycerol-3-phosphate => H2O + 2-octadecanoyl-sn-glycerol_3-phosphate in the cytosol. Lysophospholipase L2 (2-acylglycerophosphotidate, n-C18:0) (EC 3.1.1.5), no gene assigned.
- H + Octadecanoate (n-C18:0) + 2-octadecanoyl-sn-glycerol_3-phosphate => H2O + 1_2-dioctadecanoyl-sn-glycerol_3-phosphate in the cytosol. Phospholipase A1 (phosphatidate, n-C18:0) (periplasm) (EC 3.1.1.32), encoded by mmp0276.
- CTP + 1_2-dioctadecanoyl-sn-glycerol_3-phosphate <=> PPi + CDP-1_2-dioctadecanoylglycerol in the cytosol. CDP-diacylglycerol synthetase (n-C18:0) (EC 2.7.7.41), encoded by mmp1698.
- L-Serine + CDP-1_2-dioctadecanoylglycerol => H + CMP + phosphatidylserine_dioctadecanoyl in the cytosol. Phosphatidylserine syntase (n-C18:0) (EC 2.7.8.8), encoded by mmp1171.
- 2 H + phosphatidylserine_dioctadecanoyl => CO2 + phosphatidylethanolamine_dioctadecanoyl in the cytosol. Phosphatidylserine decarboxylase (n-C18:0) (EC 4.1.1.65), no gene assigned.
- CDP-1_2-dioctadecanoylglycerol + Glycerol-3-phosphate => CMP + Phosphatidylglycerophosphate_dioctadecanoyl in the cytosol. Phosphatidylglycerol synthase (n-C18:0) (EC 2.7.8.5), no gene assigned.
- H2O + Phosphatidylglycerophosphate_dioctadecanoyl => H + Phosphate + Phosphatidylglycerol_dioctadecanoyl in the cytosol. phosphatidylglycerol phosphate phosphatase (n-C18:0) (EC 3.1.3.27), encoded by mmp1631.
- 2 Phosphatidylglycerol_dioctadecanoyl => Glycerol + Stearoylcardiolipin_B._subtilis in the cytosol. stearoyl-cardiolipin synthase, no gene assigned.
- CO2 + CoA + H2O + 2 NADP + Myristic_acid => 3 H + 2 NADPH + ddca + Malonyl-CoA in the cytosol. fatty acid synthase (n-C14:0) (EC 2.3.1.85), no gene assigned.
- H + ATP + ACP + ddca => PPi + AMP + Dodecanoyl-ACP in the cytosol. acyl-[acyl-carrier-protein] synthetase  (n-C12:0) (EC 6.2.1.20), no gene assigned.
- 2 H + NADPH + Malonyl-acyl-carrierprotein- + Dodecanoyl-ACP => CO2 + NADP + ACP + HMA in the cytosol. 3-hydroxy-myristoyl-ACP synthesis, no gene assigned.
- 7 CO2 + 8 H2O + 16 NADP + 7 ACP + Octadecanoyl-ACP => 23 H + 16 NADPH + 7 Malonyl-acyl-carrierprotein- + Acetoacetyl-ACP in the cytosol. C180SN, no gene assigned.
- H + 5-methyl-hexanoyl-ACP + Malonyl-acyl-carrierprotein- => CO2 + ACP + 7-methyl-3-oxo-octanoyl-ACP in the cytosol. 5-methyl-hexanoyl-ACP:malonyl-[acyl-carrier-protein] C-acyltransferase (decarboxylating) (EC 2.3.1.0), encoded by mmp1211.
- H + NADPH + 7-methyl-3-oxo-octanoyl-ACP => NADP + 7-methyl-3-hydroxy-octanoyl-ACP in the cytosol. 7-methyl-3-oxo-octanoyl-ACP:NADP+ oxidoreductase (EC 1.1.1.0), no gene assigned.
- 7-methyl-3-hydroxy-octanoyl-ACP => H2O + 7-methyl-trans-oct-2-enoyl-ACP in the cytosol. 7-methyl-3-hydroxy-octanoyl-ACP hydro-lyase (EC 4.2.1.0), no gene assigned.
- H + NADPH + 7-methyl-trans-oct-2-enoyl-ACP => NADP + 7-methyl-octanoyl-ACP in the cytosol. 7-methyl-trans-oct-2-enoyl-ACP:NADP+ oxidoreductase (A-specific) (EC 1.3.1.0), no gene assigned.
- H + Malonyl-acyl-carrierprotein- + 7-methyl-octanoyl-ACP => CO2 + ACP + 9-methyl-3-oxo-decanoyl-ACP in the cytosol. 7-methyl-octanoyl-ACP:malonyl-[acyl-carrier-protein] C-acyltransferase (decarboxylating) (EC 2.3.1.0), encoded by mmp1211.
- H + NADPH + 9-methyl-3-oxo-decanoyl-ACP => NADP + 9-methyl-3-hydroxy-decanoyl-ACP in the cytosol. 9-methyl-3-oxo-decanoyl-ACP:NADP+ oxidoreductase (EC 1.1.1.0), no gene assigned.
- 9-methyl-3-hydroxy-decanoyl-ACP => H2O + 9-methyl-trans-dec-2-enoyl-ACP in the cytosol. 9-methyl-3-hydroxy-decanoyl-ACP hydro-lyase (EC 4.2.1.0), no gene assigned.
- H + NADPH + 9-methyl-trans-dec-2-enoyl-ACP => NADP + 9-methyl-decanoyl-ACP in the cytosol. 9-methyl-trans-dec-2-enoyl-ACP:NADP+ oxidoreductase (A-specific) (EC 1.3.1.0), no gene assigned.
- H + Malonyl-acyl-carrierprotein- + 9-methyl-decanoyl-ACP => CO2 + ACP + 11-methyl-3-oxo-dodecanoyl-ACP in the cytosol. 9-methyl-decanoyl-ACP:malonyl-[acyl-carrier-protein] C-acyltransferase (decarboxylating) (EC 2.3.1.0), encoded by mmp1211.
- H + NADPH + 11-methyl-3-oxo-dodecanoyl-ACP => NADP + 11-methyl-3-hydroxy-dodecanoyl-ACP in the cytosol. 11-methyl-3-oxo-dodecanoyl-ACP:NADP+ oxidoreductase (EC 1.1.1.0), no gene assigned.
- 11-methyl-3-hydroxy-dodecanoyl-ACP => H2O + 11-methyl-trans-dodec-2-enoyl-ACP in the cytosol. 11-methyl-3-hydroxy-dodecanoyl-ACP hydro-lyase (EC 4.2.1.0), no gene assigned.
- H + NADPH + 11-methyl-trans-dodec-2-enoyl-ACP => NADP + 11-methyl-dodecanoyl-ACP in the cytosol. 11-methyl-trans-dodec-2-enoyl-ACP:NADP+ oxidoreductase (A-specific) (EC 1.3.1.0), no gene assigned.
- H + Malonyl-acyl-carrierprotein- + 11-methyl-dodecanoyl-ACP => CO2 + ACP + 13-methyl-3-oxo-tetra-decanoyl-ACP in the cytosol. 11-methyl-dodecanoyl-ACP:malonyl-[acyl-carrier-protein] C-acyltransferase (decarboxylating) (EC 2.3.1.0), encoded by mmp1211.
- H + NADPH + 13-methyl-3-oxo-tetra-decanoyl-ACP => NADP + 13-methyl-3-hydroxy-tetra-decanoyl-ACP in the cytosol. 13-methyl-3-oxo-tetra-decanoyl-ACP:NADP+ oxidoreductase (EC 1.1.1.0), no gene assigned.
- 13-methyl-3-hydroxy-tetra-decanoyl-ACP => H2O + 13-methyl-trans-tetra-dec-2-enoyl-ACP in the cytosol. 13-methyl-3-hydroxy-tetra-decanoyl-ACP hydro-lyase (EC 4.2.1.0), no gene assigned.
- H + NADPH + 13-methyl-trans-tetra-dec-2-enoyl-ACP => NADP + 13-methyl-tetra-decanoyl-ACP in the cytosol. 13-methyl-trans-tetra-dec-2-enoyl-ACP:NADP+ oxidoreductase (A-specific) (EC 1.3.1.0), no gene assigned.
- H + Malonyl-acyl-carrierprotein- + 13-methyl-tetra-decanoyl-ACP => CO2 + ACP + 15-methyl-3-oxo-hexa-decanoyl-ACP in the cytosol. 13-methyl-tetra-decanoyl-ACP:malonyl-[acyl-carrier-protein] C-acyltransferase (decarboxylating) (EC 2.3.1.0), encoded by mmp1211.
- H + NADPH + 15-methyl-3-oxo-hexa-decanoyl-ACP => NADP + 15-methyl-3-hydroxy-hexa-decanoyl-ACP in the cytosol. 15-methyl-3-oxo-hexa-decanoyl-ACP:NADP+ oxidoreductase (EC 1.1.1.0), no gene assigned.
- 15-methyl-3-hydroxy-hexa-decanoyl-ACP => H2O + 15-methyl-trans-hexa-dec-2-enoyl-ACP in the cytosol. 15-methyl-3-hydroxy-hexa-decanoyl-ACP hydro-lyase (EC 4.2.1.0), no gene assigned.
- H + NADH + 15-methyl-trans-hexa-dec-2-enoyl-ACP => NAD + 15-methyl-hexa-decanoyl-ACP in the cytosol. 15-methyl-trans-hexa-dec-2-enoyl-ACP:NAD+ oxidoreductase (A-specific) (EC 1.3.1.0), no gene assigned.
- CoA + 15-methyl-hexa-decanoyl-ACP => Iso C170 CoA C38H64N7O17P3S1 + ACP in the cytosol. 15-methyl-hexa-decanoyl-ACP:[acyl-carrier-protein] transferase (EC 2.3.1.0), no gene assigned.
- ACP + 2-Methylbutyryl-CoA => CoA + 2-methylbutyryl-ACP in the cytosol. 2-methylbutanoyl-CoA:[acyl-carrier-protein] transferase (EC 2.3.1.0), no gene assigned.
- H + Malonyl-acyl-carrierprotein- + 2-methylbutyryl-ACP => CO2 + ACP + 4-methyl-3-oxo-hexanoyl-ACP in the cytosol. 4-methyl-3-oxo-hexanoyl-ACP:malonyl-[acyl-carrier-protein] C-acyltransferase (decarboxylating) (EC 2.3.1.0), encoded by mmp1211.
- H + NADPH + 4-methyl-3-oxo-hexanoyl-ACP => NADP + 4-methyl-3-hydroxy-hexanoyl-ACP in the cytosol. 4-methyl-3-oxo-hexanoyl-ACP:NADP+ oxidoreductase (EC 1.1.1.0), no gene assigned.
- 4-methyl-3-hydroxy-hexanoyl-ACP => H2O + 4-methyl-trans-hex-2-enoyl-ACP in the cytosol. 4-methyl-3-hydroxy-hexanoyl-ACP hydro-lyase (EC 4.2.1.0), no gene assigned.
- H + NADPH + 4-methyl-trans-hex-2-enoyl-ACP => NADP + 4-methyl-hexanoyl-ACP in the cytosol. 4-methyl-trans-hex-2-enoyl-ACP:NADP+ oxidoreductase (A-specific) (EC 1.3.1.0), no gene assigned.
- H + Malonyl-acyl-carrierprotein- + 4-methyl-hexanoyl-ACP => CO2 + ACP + 6-methyl-3-oxo-octanoyl-ACP in the cytosol. 4-methyl-hexanoyl-ACP:malonyl-[acyl-carrier-protein] C-acyltransferase (decarboxylating) (EC 2.3.1.0), encoded by mmp1211.
- H + NADPH + 6-methyl-3-oxo-octanoyl-ACP => NADP + 6-methyl-3-hydroxy-octanoyl-ACP in the cytosol. 6-methyl-3-oxo-octanoyl-ACP:NADP+ oxidoreductase (EC 1.1.1.0), no gene assigned.
- 6-methyl-3-hydroxy-octanoyl-ACP => H2O + 6-methyl-trans-oct-2-enoyl-ACP in the cytosol. 6-methyl-3-hydroxy-octanoyl-ACP hydro-lyase (EC 4.2.1.0), no gene assigned.
- H + NADPH + 6-methyl-trans-oct-2-enoyl-ACP => NADP + 6-methyl-octanoyl-ACP in the cytosol. 6-methyl-trans-oct-2-enoyl-ACP:NADP+ oxidoreductase (A-specific) (EC 1.3.1.0), no gene assigned.
- H + Malonyl-acyl-carrierprotein- + 6-methyl-octanoyl-ACP => CO2 + ACP + 8-methyl-3-oxo-decanoyl-ACP in the cytosol. 6-methyl-octanoyl-ACP:malonyl-[acyl-carrier-protein] C-acyltransferase (decarboxylating) (EC 2.3.1.0), encoded by mmp1211.
- H + NADPH + 8-methyl-3-oxo-decanoyl-ACP => NADP + 8-methyl-3-hydroxy-decanoyl-ACP in the cytosol. 8-methyl-3-oxo-decanoyl-ACP:NADP+ oxidoreductase (EC 1.1.1.0), no gene assigned.
- 8-methyl-3-hydroxy-decanoyl-ACP => H2O + 8-methyl-trans-dec-2-enoyl-ACP in the cytosol. 8-methyl-3-hydroxy-decanoyl-ACP hydro-lyase (EC 4.2.1.0), no gene assigned.
- H + NADPH + 8-methyl-trans-dec-2-enoyl-ACP => NADP + 8-methyl-decanoyl-ACP in the cytosol. 8-methyl-trans-dec-2-enoyl-ACP:NADP+ oxidoreductase (A-specific) (EC 1.3.1.0), no gene assigned.
- H + Malonyl-acyl-carrierprotein- + 8-methyl-decanoyl-ACP => CO2 + ACP + 10-methyl-3-oxo-dodecanoyl-ACP in the cytosol. 8-methyl-decanoyl-ACP:malonyl-[acyl-carrier-protein] C-acyltransferase (decarboxylating) (EC 2.3.1.0), encoded by mmp1211.
- H + NADPH + 10-methyl-3-oxo-dodecanoyl-ACP => NADP + 10-methyl-3-hydroxy-dodecanoyl-ACP in the cytosol. 10-methyl-3-oxo-dodecanoyl-ACP:NADP+ oxidoreductase (EC 1.1.1.0), no gene assigned.
- 10-methyl-3-hydroxy-dodecanoyl-ACP => H2O + 10-methyl-trans-dodec-2-enoyl-ACP in the cytosol. 10-methyl-3-hydroxy-dodecanoyl-ACP hydro-lyase (EC 4.2.1.0), no gene assigned.
- H + NADPH + 10-methyl-trans-dodec-2-enoyl-ACP => NADP + 10-methyl-dodecanoyl-ACP in the cytosol. 10-methyl-trans-dodec-2-enoyl-ACP:NADP+ oxidoreductase (A-specific) (EC 1.3.1.0), no gene assigned.
- H + Malonyl-acyl-carrierprotein- + 10-methyl-dodecanoyl-ACP => CO2 + ACP + 12-methyl-3-oxo-tetra-decanoyl-ACP in the cytosol. 10-methyl-dodecanoyl-ACP:malonyl-[acyl-carrier-protein] C-acyltransferase (decarboxylating) (EC 2.3.1.0), encoded by mmp1211.
- H + NADPH + 12-methyl-3-oxo-tetra-decanoyl-ACP => NADP + 12-methyl-3-hydroxy-tetra-decanoyl-ACP in the cytosol. 12-methyl-3-oxo-tetra-decanoyl-ACP:NADP+ oxidoreductase (EC 1.1.1.0), no gene assigned.
- 12-methyl-3-hydroxy-tetra-decanoyl-ACP => H2O + 12-methyl-trans-tetra-dec-2-enoyl-ACP in the cytosol. 12-methyl-3-hydroxy-tetra-decanoyl-ACP hydro-lyase (EC 4.2.1.0), no gene assigned.
- H + NADPH + 12-methyl-trans-tetra-dec-2-enoyl-ACP => NADP + 12-methyl-tetra-decanoyl-ACP in the cytosol. 12-methyl-trans-tetra-dec-2-enoyl-ACP:NADP+ oxidoreductase (A-specific) (EC 1.3.1.0), no gene assigned.
- H + Malonyl-acyl-carrierprotein- + 12-methyl-tetra-decanoyl-ACP => CO2 + ACP + 14-methyl-3-oxo-hexa-decanoyl-ACP in the cytosol. 12-methyl-tetra-decanoyl-ACP:malonyl-[acyl-carrier-protein] C-acyltransferase (decarboxylating) (EC 2.3.1.0), encoded by mmp1211.
- H + NADPH + 14-methyl-3-oxo-hexa-decanoyl-ACP => NADP + 14-methyl-3-hydroxy-hexa-decanoyl-ACP in the cytosol. 14-methyl-3-oxo-hexa-decanoyl-ACP:NADP+ oxidoreductase (EC 1.1.1.0), no gene assigned.
- 14-methyl-3-hydroxy-hexa-decanoyl-ACP => H2O + 14-methyl-trans-hexa-dec-2-enoyl-ACP in the cytosol. 14-methyl-3-hydroxy-hexa-decanoyl-ACP hydro-lyase (EC 4.2.1.0), no gene assigned.
- H + NADH + 14-methyl-trans-hexa-dec-2-enoyl-ACP => NAD + 14-methyl-hexa-decanoyl-ACP in the cytosol. 14-methyl-trans-hexa-dec-2-enoyl-ACP:NAD+ oxidoreductase (A-specific) (EC 1.3.1.0), no gene assigned.
- CoA + 14-methyl-hexa-decanoyl-ACP => Anteiso C170 CoA C38H64N7O17P3S1 + ACP in the cytosol. 14-methyl-hexa-decanoyl-ACP:[acyl-carrier-protein] transferase (EC 2.3.1.0), no gene assigned.
- Myristoyl-CoA + ACP => CoA + Myristoyl-ACP in the cytosol. tetradecanoyl-ACP:[acyl-carrier-protein] transferase (EC 2.3.1.1), no gene assigned.
- ACP + Isovaleryl-CoA => CoA + isovaleryl-ACP in the cytosol. 3-methylbutanoyl-CoA:[acyl-carrier-protein] transferase (EC 2.3.1.0), no gene assigned.
- H + Malonyl-acyl-carrierprotein- + isovaleryl-ACP => CO2 + ACP + 5-methyl-3-oxo-hexanoyl-ACP in the cytosol. 3-methylbutanoyl-ACP:malonyl-[acyl-carrier-protein] C-acyltransferase (decarboxylating) (EC 2.3.1.0), encoded by mmp1211.
- H + NADPH + 5-methyl-3-oxo-hexanoyl-ACP => NADP + 5-methyl-3-hydroxy-hexanoyl-ACP in the cytosol. 5-methyl-3-oxo-hexanoyl-ACP:NADP+ oxidoreductase (EC 1.1.1.0), no gene assigned.
- 5-methyl-3-hydroxy-hexanoyl-ACP => H2O + 5-methyl-trans-hex-2-enoyl-ACP in the cytosol. 5-methyl-3-hydroxy-hexanoyl-ACP hydro-lyase (EC 4.2.1.0), no gene assigned.
- H + NADPH + 5-methyl-trans-hex-2-enoyl-ACP => NADP + 5-methyl-hexanoyl-ACP in the cytosol. 5-methyl-trans-hex-2-enoyl-ACP:NADP+ oxidoreductase (A-specific) (EC 1.3.1.0), no gene assigned.
- Anteiso C170 CoA C38H64N7O17P3S1 + 1-anteisoheptadecanoyl-sn-glycerol_3-phosphate => CoA + 1_2-dianteisoheptadecanoyl-sn-glycerol_3-phosphate in the cytosol. anteisoheptadecanoyl-1-acylglycerol-3-phosphate O-acyltransferase (EC 2.3.1.51), no gene assigned.
- CTP + 1_2-dianteisoheptadecanoyl-sn-glycerol_3-phosphate <=> PPi + CDP-1_2-dianteisoheptadecanoylglycerol in the cytosol. anteisoheptadecanoyl-phosphatidate cytidylyltransferase (EC 2.7.7.41), encoded by mmp1698.
- L-Serine + CDP-1_2-dianteisoheptadecanoylglycerol => H + CMP + Dianteisoheptadecanoylphosphatidylserine in the cytosol. anteisoheptadecanoyl-CDPdiacylglycerol-serine O-phosphatidyltransferase (EC 2.7.8.8), encoded by mmp1171.
- 2 H + Dianteisoheptadecanoylphosphatidylserine => CO2 + Dianteisoheptadecanoylphosphatidylethanolamine in the cytosol. anteisoheptadecanoyl-phosphatidylserine decarboxylase (EC 4.1.1.65), no gene assigned.
- CDP-1_2-dianteisoheptadecanoylglycerol + Glycerol-3-phosphate => CMP + Dianteisoheptadecanoylphosphatidylglycerophosphate in the cytosol. anteisoheptadecanoyl-CDPdiacylglycerol:sn-glycerol-3-phosphate 3-phosphatidyltransferase (EC 2.7.8.5), no gene assigned.
- H2O + Dianteisoheptadecanoylphosphatidylglycerophosphate => H + Phosphate + Dianteisoheptadecanoylphosphatidylglycerol in the cytosol. anteisoheptadecanoyl-Phosphatidylglycerophosphate phosphohydrolase (EC 3.1.3.27), encoded by mmp1631.
- 2 Dianteisoheptadecanoylphosphatidylglycerol => Glycerol + Anteisoheptadecanoylcardiolipin_B._subtilis in the cytosol. anteisoheptadecanoyl-cardiolipin synthase, no gene assigned.
- Anteiso C170 CoA C38H64N7O17P3S1 + Glycerol-3-phosphate => CoA + 1-anteisoheptadecanoyl-sn-glycerol_3-phosphate in the cytosol. anteisoheptadecanoyl-glycerol-3-phosphate O-acyltransferase (EC 2.3.1.15), no gene assigned.
- Iso C170 CoA C38H64N7O17P3S1 + 1-isoheptadecanoyl-sn-glycerol_3-phosphate => CoA + 1_2-diisoheptadecanoyl-sn-glycerol_3-phosphate in the cytosol. isoheptadecanoyl-1-acylglycerol-3-phosphate O-acyltransferase (EC 2.3.1.51), no gene assigned.
- CTP + 1_2-diisoheptadecanoyl-sn-glycerol_3-phosphate <=> PPi + CDP-1_2-diisoheptadecanoylglycerol in the cytosol. isoheptadecanoyl-phosphatidate cytidylyltransferase (EC 2.7.7.41), encoded by mmp1698.
- L-Serine + CDP-1_2-diisoheptadecanoylglycerol => H + CMP + Diisoheptadecanoylphosphatidylserine in the cytosol. isoheptadecanoyl-CDPdiacylglycerol-serine O-phosphatidyltransferase (EC 2.7.8.8), encoded by mmp1171.
- 2 H + Diisoheptadecanoylphosphatidylserine => CO2 + Diisoheptadecanoylphosphatidylethanolamine in the cytosol. isoheptadecanoyl-phosphatidylserine decarboxylase (EC 4.1.1.65), no gene assigned.
- CDP-1_2-diisoheptadecanoylglycerol + Glycerol-3-phosphate => CMP + Diisoheptadecanoylphosphatidylglycerophosphate in the cytosol. isoheptadecanoyl-CDPdiacylglycerol:sn-glycerol-3-phosphate 3-phosphatidyltransferase (EC 2.7.8.5), no gene assigned.
- H2O + Diisoheptadecanoylphosphatidylglycerophosphate => H + Phosphate + Diisoheptadecanoylphosphatidylglycerol in the cytosol. isoheptadecanoyl-Phosphatidylglycerophosphate phosphohydrolase (EC 3.1.3.27), encoded by mmp1631.
- 2 Diisoheptadecanoylphosphatidylglycerol => Glycerol + Isoheptadecanoylcardiolipin_B._subtilis in the cytosol. isoheptadecanoyl-cardiolipin synthase, no gene assigned.
- Iso C170 CoA C38H64N7O17P3S1 + Glycerol-3-phosphate => CoA + 1-isoheptadecanoyl-sn-glycerol_3-phosphate in the cytosol. isoheptadecanoyl-glycerol-3-phosphate O-acyltransferase (EC 2.3.1.15), no gene assigned.
- Fumarate + Menaquinol_8 <=> Succinate + Menaquinone_8 in the cytosol. fumarate reductase (EC 1.3.99.1), encoded by (mmp1277 and mmp1067) or mmp1277.
- Menaquinone_8 + S-Dihydroorotate => Menaquinol_8 + Orotate in the cytosol. dihydroorotic acid (menaquinone-8) (EC 1.3.3.1), encoded by mmp0439 and mmp0919.
- Fumarate + 2-Demethylmenaquinol_8 <=> Succinate + 2-Demethylmenaquinone_8 in the cytosol. fumarate reductase (EC 1.3.99.1), encoded by (mmp1277 and mmp1067) or mmp1277.
- S-Adenosyl-L-methionine + 2-Demethylmenaquinone_8 => H + Menaquinone_8 + S-Adenosyl-homocysteine in the cytosol. S-adenosylmethione:2-demethylmenaquinone methyltransferase, encoded by mmp0497.
- H2O + 2-Demethylmenaquinone_8 + CH33N => H + 2-Demethylmenaquinol_8 + CH33NO in the cytosol. Trimethylamine N-oxide reductase (demethylmenaquinol 8), encoded by mmp1502.
- 3 Succinate + Protoporphyrin => 3 Fumarate + ProtoporphyrinogenIX in the cytosol. protoporphyrinogen oxidase (anaerobic) (EC 1.3.3.4), no gene assigned.
- ALCTT + TPP <=> Pyruvate + 2-Hydroxyethyl-ThPP in the cytosol. 2-Acetolactate pyruvate-lyase (carboxylating) (EC 2.2.1.6), encoded by mmp0651 and mmp0650.
- 2-Hydroxyethyl-ThPP + 2-Oxobutyrate <=> 2-Aceto-2-hydroxybutanoate + TPP in the cytosol. (S)-2-Aceto-2-hydroxybutanoate pyruvate-lyase (carboxylating) (EC 2.2.1.6), encoded by mmp0651 and mmp0650.
- CO2 + Pyruvate + SHCHC => H + 2-Oxoglutarate + Isochorismate in the cytosol. isochorismate:2-oxoglutarate:cyclodienyltransferase(decarboxylating, (EC 2.5.1.64, 4.1.1.71, 4.1.3.-), no gene assigned.
- H + AMP + Triphosphate => ADP + PPi in the cytosol. adenylate kinase (Inorganic triphosphate) (EC 2.7.4.3), no gene assigned.
- ATP + heptosyl-heptosyl-kdo2-lipidA => ADP + phospho-heptosyl-heptosyl-kdo2-lipidA in the cytosol. LPS heptose kinase I (LPS core synthesis) (EC 2.7.-.-), no gene assigned.
- ADP-L-glycero-D-manno-heptose + phospho-heptosyl-heptosyl-kdo2-lipidA => ADP + heptosyl-phospho-heptosyl-heptosyl-kdo2-lipidA in the cytosol. heptosyltransferase III (LPS core synthesis) (EC 2.4.1.-), no gene assigned.
- ATP + heptosyl-phospho-heptosyl-heptosyl-kdo2-lipidA => ADP + phospho-heptosyl-phospho-heptosyl-heptosyl-kdo2-lipidA in the cytosol. LPS heptose kinase II (LPS core synthesis), no gene assigned.
- CMP-KDO + phospho-heptosyl-phospho-heptosyl-heptosyl-kdo2-lipidA => CMP + kdo-phospho-heptosyl-phospho-heptosyl-heptosyl-kdo2-lipidA in the cytosol. 3-deoxy-D-manno-octulosonic acid transferase III (LPS core biosynthesis), no gene assigned.
- dTDP-rhamnose + kdo-phospho-heptosyl-phospho-heptosyl-heptosyl-kdo2-lipidA => dTDP + inner_core_oligosaccharide_lipid_A in the cytosol. rhamnosyltransferase I (LPS core biosynthesis), no gene assigned.
- UDP-glucose + inner_core_oligosaccharide_lipid_A => UDP + glucosyl-inner_core_oligosaccharide_lipid_A in the cytosol. glucosyltransferase I (LPS core synthesis) (EC 2.4.1.-), encoded by mmp1293.
- UDP-glucose + glucosyl-inner_core_oligosaccharide_lipid_A => UDP + galactosyl-glucosyl-inner_core_oligosaccharide_lipid_A in the cytosol. galactosyltransferase I (LPS core synthesis) (EC 2.4.1.-), no gene assigned.
- UDP-glucose + galactosyl-glucosyl-inner_core_oligosaccharide_lipid_A => UDP + glucosyl-galactosyl-glucosyl-inner_core_oligosaccharide_lipid_A in the cytosol. glucosyltransferase II (LPS core synthesis) (EC 2.4.1.-), no gene assigned.
- UDP-glucose + glucosyl-galactosyl-glucosyl-inner_core_oligosaccharide_lipid_A => UDP + glucosyl-glucosyl-galactosyl-glucosyl-inner_core_oligosaccharide_lipid_A in the cytosol. glucosyltransferase III (LPS core synthesis) (EC 2.4.1.-), no gene assigned.
- ADP-L-glycero-D-manno-heptose + glucosyl-glucosyl-galactosyl-glucosyl-inner_core_oligosaccharide_lipid_A => ADP + core_oligosaccharide_lipid_A in the cytosol. heptosyltransferase IV (LPS core synthesis) (EC 2.4.1.56), encoded by mmp0356.
- FMN + (2R,3S,4R,5R)-2,3,4,5,6-pentahydroxyhexanal => Riboflavin + Glucose-1-phosphate in the cytosol. D-Glucose-1-phosphate:riboflavin 5'-phosphotransferase (EC 2.7.1.42), no gene assigned.
- dATP + GMP => dADP + GDP in the cytosol. guanylate kinase (GMP:dATP) (EC 2.7.4.8), no gene assigned.
- O2 + 2-Octaprenyl-6-methoxyphenol => H2O + 2-Octaprenyl-6-methoxy-1_4-benzoquinone in the cytosol. 2-octaprenyl-6-methoxyphenol hydroxylase, no gene assigned.
- Undecaprenyl-diphospho-N-acetylmuramoyl-N-acetylglucosamine-L-ala-D-glu-meso-2-6-diaminopimeloyl-D-ala-D-ala + Peptidoglycan_polymer_n-1_subunits => Bactoprenyl_diphosphate + Peptidoglycan_polymer_n_subunits in the cytosol. Peptidoglycan subunit synthesis, no gene assigned.
- H2O + Adenosine_3-5-bisphosphate => H + Phosphate + AMP in the cytosol. Adenosine 3',5'-bisphosphate 3'(2')-phosphohydrolase (EC 3.1.3.7), no gene assigned.
- CoA + 1-4-Dihydroxy-2-naphthoate => Succinylbenzoyl-CoA in the cytosol. O-Succinylbenzoyl-CoA 1,4-dihydroxy-2-naphthoate-lyase (EC 4.1.3.36), no gene assigned.
- O2 + 2 2-Octaprenylphenol => 2 2-Octaprenyl-6-hydroxyphenol in the cytosol. 2-octaprenylphenol hydroxylase, no gene assigned.
- 3 H2O + 2 NAD + 2_3-diketo5-methylthio-1-phosphopentane => 5 H + Phosphate + Formate + 2 NADH + 4-methylthio_2-oxobutyrate in the cytosol. 2,3-diketo-5-methylthio-1-phosphopentane degradation reaction, no gene assigned.
- H + Formate + Coenzyme_F420 <=> CO2 + Reduced_coenzyme_F420 in the cytosol. Formate dehydrogenase, encoded by (mmp0138 and mmp0139) or (mmp1297 and mmp1298).
- 2 H + Reduced thioredoxin + Phosphate + Glycine => Oxidized thioredoxin + H2O + NH3 + Acetylphosphate in the cytosol. acetyl-phosphate ammonia:thioredoxin disulfide (EC 1.21.4.2), no gene assigned.
- Isopentenyldiphosphate + All trans Pentaprenyl diphosphate C25H41O7P2 => PPi + all-trans-Hexaprenyl_diphosphate in the cytosol. PPTT (EC 2.5.1.33), encoded by mmp0045.
- Isopentenyldiphosphate + all-trans-Hexaprenyl_diphosphate <=> PPi + all-trans-Heptaprenyl_diphosphate in the cytosol. trans-hexaprenyltranstransferase (EC 2.5.1.30), encoded by mmp0045.
- Isopentenyldiphosphate + all-trans-Heptaprenyl_diphosphate => PPi + Farnesylfarnesylgeraniol in the cytosol. rxn12008 (EC 2.5.1.-), encoded by mmp0045.
- Reduced thioredoxin + APS => Oxidized thioredoxin + Sulfite + AMP in the cytosol. APSPTi (EC 1.8.4.10), encoded by mmp1681.
- H + NADH + 2-(sulfomethyl)thiazolidine-4-carboxylate <=> NAD + sulfoethylcysteine in the cytosol. sulfoethylcysteine synthase, no gene assigned.
- H + H2O + L-Glutamate + tetrahydrodipicolinate <=> LL-2_6-Diaminopimelate + 2-oxoglutarate in the cytosol. LL-2,6-diaminoheptanedioate:2-oxoglutarate aminotransferase (EC 4.2.1.-), encoded by mmp1527.

Genes: mmp1277, mmp1067, mmp0282, mmp1698, mmp1295, mmp1489, mmp1060, mmp0326, mmp0946, mmp0575, mmp0397, mmp1592, mmp1255, mmp1011, mmp1026, mmp1474, mmp0697, mmp1510, mmp0263, mmp1614, mmp0584, mmp1496, mmp0414, mmp1616, mmp0402, mmp1397, mmp1516, mmp0594, mmp0956, mmp1286, mmp0970, mmp0654, mmp1171, mmp1635, mmp0958, mmp0651, mmp0650, mmp1244, mmp1245, mmp1246, mmp1247, mmp1248, mmp1249, mmp0070, mmp0508, mmp0509, mmp0510, mmp0511, mmp0512, mmp1526, mmp0323, mmp0401, mmp1504, mmp1502, mmp1505, mmp1507, mmp1503, mmp1506, mmp0566, mmp1687, mmp1316, mmp0003, mmp1315, mmp0439, mmp0919, mmp1211, mmp1631, mmp0045, mmp0356, mmp1293, mmp0497, mmp0276, mmp1681, mmp0825, mmp0821, mmp0822, mmp0823, mmp0824, mmp1697, mmp1692, mmp1693, mmp1694, mmp1695, mmp1696, mmp1053, mmp1054, mmp1155, mmp1154, mmp1296, mmp1527, mmp0979, mmp0980, mmp0981, mmp0982, mmp0983, mmp0984, mmp0985, mmp0138, mmp0139, mmp1297, mmp1298